One subsystem of model_thermofilum_v4 (SophiaSantos/DesignOptimizationMicrobialCommunities), a genome-scale metabolic model of an organism or community that the file does not name: 33 reactions and 19 genes.

1. Orthophosphate + Diphosphate + S-Adenosyl-L-methionine => ATP + L-Methionine + H2O, EC 2.5.1.6
   Diphosphate + S-Adenosyl-L-methionine + Orthophosphate → L-Methionine + ATP + H2O  (cytoplasmic)
   Genes: N186_RS04885

2. 4-Methylthio-2-oxobutanoic acid + L-Glutamate <=> L-Methionine + 2-Oxoglutarate, EC 2.6.1.57, 2.6.1.5
   4-Methylthio-2-oxobutanoic acid + L-Glutamate ⇌ L-Methionine + 2-Oxoglutarate  (cytoplasmic)

3. 2-Oxoglutarate + L-Cysteine <=> L-Glutamate + Mercaptopyruvate, EC 2.6.1.1
   L-Cysteine + 2-Oxoglutarate ⇌ Mercaptopyruvate + L-Glutamate  (cytoplasmic)
   Genes: N186_RS00965 or N186_RS08755 or N186_RS01290 or N186_RS06165

4. O-Phospho-L-serine + 2-Oxoglutarate <=> 3-Phosphonooxypyruvate + L-Glutamate, EC 2.6.1.52
   O-Phospho-L-serine + 2-Oxoglutarate ⇌ 3-Phosphonooxypyruvate + L-Glutamate  (cytoplasmic)

5. 3-Sulfino-L-alanine + 2-Oxoglutarate <=> 3-Sulfinylpyruvate + L-Glutamate, EC 2.6.1.1
   3-Sulfino-L-alanine + 2-Oxoglutarate ⇌ 3-Sulfinylpyruvate + L-Glutamate  (cytoplasmic)
   Genes: N186_RS06165 or N186_RS08755 or N186_RS00965 or N186_RS01290

6. L-Cysteine + 2-Oxoglutarate <=> Mercaptopyruvate + L-Glutamate, EC 2.6.1.1, 2.6.1.3
   L-Cysteine + 2-Oxoglutarate ⇌ Mercaptopyruvate + L-Glutamate  (cytoplasmic)
   Genes: N186_RS06165 or N186_RS08755 or N186_RS00965 or N186_RS01290

7. Mercaptopyruvate + Thioredoxin <=> Hydrogen sulfide + Pyruvate + Thioredoxin disulfide, EC 2.8.1.2
   Mercaptopyruvate + Thioredoxin ⇌ Thioredoxin disulfide + Pyruvate + Hydrogen sulfide  (cytoplasmic)

8. O-Acetyl-L-serine + Hydrogen sulfide => L-Cysteine + Acetate, EC 2.5.1.65, 2.5.1.47
   O-Acetyl-L-serine + Hydrogen sulfide → L-Cysteine + Acetate  (cytoplasmic)
   Genes: N186_RS08295 or N186_RS00680

9. H+ + O-Acetyl-L-serine + Thiosulfate <=> Acetate + S-Sulfo-L-cysteine, EC 2.5.1.144
   O-Acetyl-L-serine + Thiosulfate + H+ ⇌ Acetate + S-Sulfo-L-cysteine  (cytoplasmic)

10. S-Glutathionyl-L-cysteine + Sulfate + 2 H+ <=> H2O + Glutathione + S-Sulfo-L-cysteine, EC 1.8.4.3
   S-Glutathionyl-L-cysteine + 2 H+ + Sulfate ⇌ S-Sulfo-L-cysteine + H2O + Glutathione  (cytoplasmic)

11. NADP+ + Glutathione + L-Cysteine <=> S-Glutathionyl-L-cysteine + NADPH + H+, EC 1.8.1.10
   L-Cysteine + NADP+ + Glutathione ⇌ NADPH + S-Glutathionyl-L-cysteine + H+  (cytoplasmic)

12. L-Cystine + 2 Glutathione <=> Glutathione disulfide + 2 L-Cysteine, EC 1.8.4.4
   L-Cystine + 2 Glutathione ⇌ 2 L-Cysteine + Glutathione disulfide  (cytoplasmic)

13. L-Cystine + Sulfate + 2 H+ <=> H2O + L-Cysteine + S-Sulfo-L-cysteine, EC 1.8.4.3
   L-Cystine + 2 H+ + Sulfate ⇌ L-Cysteine + S-Sulfo-L-cysteine + H2O  (cytoplasmic)

14. 2 H2O + L-Cysteine => 3-Sulfino-L-alanine + 4 H+, EC 1.13.11.20
   L-Cysteine + 2 H2O → 3-Sulfino-L-alanine + 4 H+  (cytoplasmic)

15. O-Phospho-L-serine + Hydrogen sulfide => L-Cysteine + Orthophosphate, EC 2.5.1.65, 2.5.1.47
   O-Phospho-L-serine + Hydrogen sulfide → L-Cysteine + Orthophosphate  (cytoplasmic)
   Genes: N186_RS08295 or N186_RS00680

16. O-Succinyl-L-homoserine + Hydrogen sulfide => L-Homocysteine + Succinate, EC 2.5.1.48
   O-Succinyl-L-homoserine + Hydrogen sulfide → Succinate + L-Homocysteine  (cytoplasmic)

17. S-Adenosyl-L-homocysteine + H2O <=> Adenosine + L-Homocysteine, EC 3.3.1.1
   H2O + S-Adenosyl-L-homocysteine ⇌ Adenosine + L-Homocysteine  (cytoplasmic)
   Genes: N186_RS07250 or N186_RS04290

18. 5-Methyltetrahydrofolate + L-Homocysteine <=> Tetrahydrofolate + L-Methionine, EC 2.1.2.1
   L-Homocysteine + 5-Methyltetrahydrofolate ⇌ L-Methionine + Tetrahydrofolate  (cytoplasmic)

19. 3-Sulfinylpyruvate + H2O => Sulfite + Pyruvate
   3-Sulfinylpyruvate + H2O → Sulfite + Pyruvate  (cytoplasmic)

20. 3-Phospho-D-glycerate + NAD+ <=> 3-Phosphonooxypyruvate + NADH + H+, EC 1.1.1.95
   NAD+ + 3-Phospho-D-glycerate ⇌ 3-Phosphonooxypyruvate + NADH + H+  (cytoplasmic)

21. 2 H2O + S-Adenosyl-L-methionine <=> CO2 + S-Adenosyl-L-homocysteine + 6 H+, EC 2.1.1.37
   S-Adenosyl-L-methionine + 2 H2O ⇌ CO2 + S-Adenosyl-L-homocysteine + 6 H+  (cytoplasmic)
   Genes: N186_RS03600

22. S-Adenosyl-L-methionine + H+ => S-Adenosylmethioninamine + CO2, EC 4.1.1.50
   S-Adenosyl-L-methionine + H+ → CO2 + S-Adenosylmethioninamine  (cytoplasmic)
   Genes: N186_RS03395

23. Putrescine + S-Adenosylmethioninamine <=> H+ + 5'-Methylthioadenosine + Spermidine, EC 2.5.1.16
   Putrescine + S-Adenosylmethioninamine ⇌ Spermidine + 5'-Methylthioadenosine + H+  (cytoplasmic)
   Genes: N186_RS01475 or N186_RS00095 or N186_RS07295

24. Orthophosphate + 5'-Methylthioadenosine => S-Methyl-5-thio-D-ribose 1-phosphate + Adenine, EC 2.4.2.28
   Orthophosphate + 5'-Methylthioadenosine → S-Methyl-5-thio-D-ribose 1-phosphate + Adenine  (cytoplasmic)
   Genes: N186_RS01205 or N186_RS04295 or N186_RS07405

25. S-Methyl-5-thio-D-ribose 1-phosphate <=> S-Methyl-5-thio-D-ribulose 1-phosphate, EC 5.3.1.23
   S-Methyl-5-thio-D-ribose 1-phosphate ⇌ S-Methyl-5-thio-D-ribulose 1-phosphate  (cytoplasmic)
   Genes: N186_RS02070 or N186_RS02845

26. S-Methyl-5-thio-D-ribulose 1-phosphate => 2,3-Diketo-5-methylthiopentyl-1-phosphate + H2O, EC 4.2.1.109
   S-Methyl-5-thio-D-ribulose 1-phosphate → 2,3-Diketo-5-methylthiopentyl-1-phosphate + H2O  (cytoplasmic)

27. 2,3-Diketo-5-methylthiopentyl-1-phosphate + H2O => 1,2-Dihydroxy-5-(methylthio)pent-1-en-3-one + Orthophosphate, EC 3.1.3.77
   2,3-Diketo-5-methylthiopentyl-1-phosphate + H2O → 1,2-Dihydroxy-5-(methylthio)pent-1-en-3-one + Orthophosphate  (cytoplasmic)

28. 2 H2O + 1,2-Dihydroxy-5-(methylthio)pent-1-en-3-one => Formate + 4 H+ + 4-Methylthio-2-oxobutanoic acid, EC 1.13.11.54
   1,2-Dihydroxy-5-(methylthio)pent-1-en-3-one + 2 H2O → 4-Methylthio-2-oxobutanoic acid + 4 H+ + Formate  (cytoplasmic)

29. ATP + L-Aspartate <=> ADP + 4-Phospho-L-aspartate, EC 2.7.2.4
   L-Aspartate + ATP ⇌ ADP + 4-Phospho-L-aspartate  (cytoplasmic)

30. NADPH + H+ + 4-Phospho-L-aspartate <=> Orthophosphate + NADP+ + L-Aspartate 4-semialdehyde, EC 1.2.1.11
   NADPH + H+ + 4-Phospho-L-aspartate ⇌ NADP+ + L-Aspartate 4-semialdehyde + Orthophosphate  (cytoplasmic)

31. NADPH + H+ + L-Aspartate 4-semialdehyde <=> NADP+ + L-Homoserine, EC 1.1.1.3
   NADPH + L-Aspartate 4-semialdehyde + H+ ⇌ L-Homoserine + NADP+  (cytoplasmic)

32. Succinyl-CoA + L-Homoserine => CoA + O-Succinyl-L-homoserine, EC 2.3.1.46
   L-Homoserine + Succinyl-CoA → CoA + O-Succinyl-L-homoserine  (cytoplasmic)

33. L-Serine + Acetyl-CoA <=> O-Acetyl-L-serine + CoA, EC 2.3.1.30
   L-Serine + Acetyl-CoA ⇌ O-Acetyl-L-serine + CoA  (cytoplasmic)

Subsystem: Cysteine and methionine metabolism